AGORA 1.03 Bifidobacterium adolescentis ATCC 15703: Exchange/demand reaction
Organism: Bifidobacterium adolescentis ATCC 15703
160 reactions and 99 genes.

- ATP + H2O → ADP + H+ + phosphate in the cytosol. Demand for ATP, Cytosolic, no gene assigned.
- Pyridoxamine ⇌ in the extracellular space. exchange reaction for Pyridoxamine, encoded by 367928.17.peg.862.
- Pyridoxal ⇌ in the extracellular space. exchange reaction for Pyridoxal, encoded by 367928.17.peg.862.
- Pyridoxine ⇌ in the extracellular space. exchange reaction for Pyridoxine, encoded by 367928.17.peg.862.
- → DNA replication in the cytosol. DNA replication, encoded by 367928.17.peg.7 and 367928.17.peg.6 and 367928.17.peg.537 and 367928.17.peg.927 and (367928.17.peg.1067 or 367928.17.peg.1217) and (367928.17.peg.1587 or 367928.17.peg.491) and 367928.17.peg.179 and 367928.17.peg.1094 and 367928.17.peg.177 and 367928.17.peg.1 and 367928.17.peg.150 and 367928.17.peg.741 and 367928.17.peg.3 and 367928.17.peg.585 and 367928.17.peg.1028 and 367928.17.peg.1091.
- → Protein biosynthesis in the cytosol. Protein biosynthesis, encoded by 367928.17.peg.404 and 367928.17.peg.365 and 367928.17.peg.366 and 367928.17.peg.361 and 367928.17.peg.350 and 367928.17.peg.1586 and 367928.17.peg.232 and 367928.17.peg.363 and 367928.17.peg.353 and 367928.17.peg.352 and 367928.17.peg.471 and 367928.17.peg.858 and 367928.17.peg.22 and 367928.17.peg.1001 and 367928.17.peg.262 and 367928.17.peg.572 and 367928.17.peg.357 and 367928.17.peg.930 and 367928.17.peg.839 and 367928.17.peg.374 and 367928.17.peg.1002 and 367928.17.peg.1564 and 367928.17.peg.988 and 367928.17.peg.368 and 367928.17.peg.587 and 367928.17.peg.620 and 367928.17.peg.333 and 367928.17.peg.354 and 367928.17.peg.1763 and 367928.17.peg.334 and 367928.17.peg.307 and 367928.17.peg.223 and 367928.17.peg.1161 and 367928.17.peg.1160 and 367928.17.peg.243 and 367928.17.peg.397 and 367928.17.peg.373 and 367928.17.peg.349 and 367928.17.peg.1588 and 367928.17.peg.358 and 367928.17.peg.359 and 367928.17.peg.1280 and 367928.17.peg.571 and 367928.17.peg.1646 and 367928.17.peg.355 and 367928.17.peg.360 and 367928.17.peg.364 and 367928.17.peg.1563 and 367928.17.peg.367 and 367928.17.peg.619 and 367928.17.peg.751 and 367928.17.peg.193 and 367928.17.peg.1554 and 367928.17.peg.1565 and 367928.17.peg.270 and 367928.17.peg.362 and 367928.17.peg.281 and 367928.17.peg.348 and 367928.17.peg.356 and 367928.17.peg.801 and 367928.17.peg.745 and 367928.17.peg.1585 and 367928.17.peg.308 and 367928.17.peg.1524 and 367928.17.peg.347 and 367928.17.peg.254 and 367928.17.peg.372 and 367928.17.peg.318 and 367928.17.peg.229 and 367928.17.peg.376 and 367928.17.peg.263.
- → RNA transcription in the cytosol. RNA transcription, encoded by 367928.17.peg.1750 and 367928.17.peg.1095 and 367928.17.peg.1762 and 367928.17.peg.375 and 367928.17.peg.226 and 367928.17.peg.1422 and 367928.17.peg.242 and 367928.17.peg.1423 and 367928.17.peg.381.
Boundary reactions, cytosol, leaves the system: 2-(Hydroxymethyl)phenol; 5-deoxyribose; 5-Methylthio-D-ribose; glycolaldehyde; cardiolipin (tetraoctadecanoyl, n-C18:0); cardiolipin (14-methyl-hexadecanoyl, anteiso-C17); cardiolipin (15-methyl-hexadecanoyl, iso-C17); 5-Deoxyadenosine; KDO(2)-lipid IV(A) with laurate.
Boundary reactions, cytosol, both ways: 4,5-dihydroxy-2,3-pentanedione; Produced biomass; Reduced glutathione.
Boundary reactions, extracellular space, both ways: (S)-propane-1,2-diol; 4-Aminobutanoate; 4-Aminobenzoate; 5-Methyltetrahydrofolate; chenodeoxycholate; acetate; acetaldehyde; N-acetyl-D-galactosamine; N-acetyl-D-glucosamine; L-alanine; L-alanyl-L-aspartate; L-alanyl-L-glutamine; L-alanyl-L-glutamate; L-alanylglycine; L-alanyl-L-histidine; L-alanyl-L-leucine; L-alanyl-L-threonine; Amylopectin, 900 repeat units; amylose (n=300 repeat units, alpha-1,4-glc); L-arabinose; Larch arabinogalactan, gal/ara 6:1, small amount of glcur, MW ~ 116000; Arabinoxylan, 30 xyl_D, 18 arab_L, 3 gal, 3 glc_D; Arabinotriose; Arbutin; L-asparagine; L-aspartate(1-); Biotin; butyrate; calcium(2+); Cadmium; cellobiose; L-cysteinylglycine; Cholate; N,N-diacetylchitobiose; Chloride; carbon dioxide; Co2+; Cu2+; L-cysteine; Cytidine; laurate; Dextrin; glycochenodeoxycholate; ethanol; Fe2+; Fe3+; Folate; Formate; D-Fructose; L-fucose; D-Galactose; galactitol; D-Glucosamine; glycolaldehyde; glycocholate; D-glucose; D-glucuronate; L-glutamine; L-glutamate(1-); Glycine; Glycyl-L-asparagine; Glycyl-L-aspartate; Glycerol; Gly-Cys; Glycyl-L-glutamine; Glycyl-L-glutamate; Glycylleucine; Glycyl-L-methionine; Glycylphenylalanine; Glycylproline; Glycyl-L-tyrosine; proton; Water; Hg2+; L-histidine; L-isoleucine; Chicory inulin, 30 monosaccharide units (29 fru, 1 glc) on average; potassium; Kestose (2 fru, 1 glc inulin-type fructo-oligosaccharide); Kestopentaose (4 fru, 1 glc inulin-type fructo-oligosaccharide); Kestotetraose (3 fru, 1 glc inulin-type fructo-oligosaccharide); (S)-lactate; Lactose; L-leucine; L-lysinium(1+); Maltose; Maltohexaose; maltotriose; D-Mannose; mannotriose (beta-1,4); Melibiose; D-Methionine; L-methionine; L-methionyl-L-alanine; L-methionine-R-sulfoxide; L-Methionine Sulfoxide; magnesium; Mn2+; D-Mannitol; Menaquinone 7; Sodium; Nicotinate; Ammonium; O2; Ornithine; Lead; L-phenylalanine; hydrogenphosphate; (R)-Pantothenate; L-proline; pullulan (n=1200 repeat units, alpha-1,4 and alph-1,6 bounds); Raffinose; D-ribose; Riboflavin; L-Rhamnose; Salicin; D-glucitol; L-serine; Siroheme; sulfate; starch n=1200 repeat units (300 repeat units amylose, 900 repeat units amylopectin, corresponds to potatoe starch); starch, structure 1 (1,6-{7[1,4-Glc], 4[1,4-Glc]}); starch, structure 2 (1,6-{2[1,4-Glc], [1,4-Glc]}); Stachyose; Succinate; Sucrose; Taurine; taurocholate; taurochenodeoxycholate; 5,6,7,8-Tetrahydrofolate; Thiamin; L-threonine; Trehalose; L-tryptophan; thiosulfate(2-); L-tyrosine; L-valine; Xanthine; aldehydo-D-xylose; Oat spelt xylan, MW 79200 (DOI: 10.1002/masy.200551405) = 528 xyl_D; Zinc.